GCA_001729785.1 (dienerlab/2026_strain_course): trans-caffeate degradation (aerobic)
Organism: an organism or community that the file does not name
3 reactions and 12 genes.

reaction | equation | compartment | EC | gene rule | PMID
rxn01571_c0: Ferulate:CoA ligase (AMP-forming) | ATP + CoA + Ferulate => PPi + H+ + AMP + Feruloyl-CoA | cytosol | 6.2.1.34 | CP017183_1_2543 | -
rxn03969_c0: vanillin:NAD oxidoreductase | H2O + NAD + Vanillin => 2 H+ + NADH + Vanillate | cytosol | 1.2.1.67 | CP017183_1_1105 or CP017183_1_2023 or CP017183_1_2067 or CP017183_1_2127 or CP017183_1_2278 or CP017183_1_3573 or CP017183_1_3857 or CP017183_1_4143 or CP017183_1_558 or CP017183_1_567 or CP017183_1_582 | -
rxn12681_c0: Vanillin: NAD oxidoreductase (34dhbald) | H2O + NAD + Protocatechualdehyde <=> H+ + NADH + Protocatechuate | cytosol | 1.2.1.67 | CP017183_1_1105 or CP017183_1_2023 or CP017183_1_2067 or CP017183_1_2127 or CP017183_1_2278 or CP017183_1_3573 or CP017183_1_3857 or CP017183_1_4143 or CP017183_1_558 or CP017183_1_567 or CP017183_1_582 | -